47678.1147 (emmamglass/PATHGENN): Arginine and proline metabolism
Organism: Bacteroides caccae
26 reactions and 26 genes.
The model file names no subsystems; reactions are grouped by the subsystem or pathway that their identifiers have in BiGG, VMH, KEGG or MetaCyc, so a group may be only a fragment of its pathway.
Identifiers like bcac:CGC64_05690 are KEGG genes, often of other species, which seem to stand in for this genome's matching genes.

- N-Acetylornithine + 2-Oxoglutarate <=> 2-Acetamido-5-oxopentanoate + L-Glutamate in the cytosol. 2-N-acetyl-L-ornithine:2-oxoglutarate 5-aminotransferase (EC 2.6.1.11), encoded by bcac:CGC64_05690.
- (2S,4R)-2-amino-4-hydroxypentanedioate + 2-Oxoglutarate <=> (2R)-2-hydroxy-4-oxopentanedioate + L-Glutamate in the cytosol. L-erythro-4-Hydroxyglutamate:2-oxoglutarate aminotransferase (EC 2.6.1.1, 2.6.1.23), encoded by bcac:CGC64_15705 or metf:CFE53_03530 or bcac:CGC64_00870.
- ATP + L-Glutamate <=> L-Glutamyl 5-phosphate + ADP in the cytosol. ATP-L-glutamate 5-phosphotransferase (EC 2.7.2.11), encoded by bcac:CGC64_05475.
- NADPH + H+ + L-Glutamyl 5-phosphate => NADP + Phosphate + L-Glutamate5-semialdehyde in the cytosol. Glutamate-5-Semialdehyde Dehydrogenase, Glyoxysome (EC 1.2.1.41), encoded by bcac:CGC64_05470.
- L-Glutamate5-semialdehyde + H2O + NAD <=> NADH + L-Glutamate + 2 H+ in the cytosol. L-Glutamate 5-semialdehyde:NAD+ oxidoreductase (EC 1.2.1.88, 1.5.1.12), encoded by bcac:CGC64_03250.
- n-acetylglutamyl-phosphate + NADPH + H+ <=> NADP + Phosphate + 2-Acetamido-5-oxopentanoate in the cytosol. N-Acetyl-G-Glutamyl-Phosphate Reductase, Irreversible, Mitochondrial (EC 1.2.1.38), encoded by bcac:CGC64_05695.
- N-Acetyl-L-citrulline + H2O <=> Acetate + Citrulline in the cytosol. N-acetyl-L-citrulline amidohydrolase (EC 3.5.1.16), encoded by bcac:CGC64_05005.
- H2O + N-Acetylornithine <=> Ornithine + Acetate in the cytosol. 2-N-acetyl-L-ornithine amidohydrolase (EC 3.5.1.14, 3.5.1.16), encoded by bcac:CGC64_05005.
- 4-Guanidinobutanamide + H2O => 4-Guanidinobutanoate + NH3 in the cytosol. 4-Guanidinobutanamide amidohydrolase (EC 3.5.1.4), encoded by vei:Veis_0353 or lagg:B0E33_10030.
- (2S)-2-amino-5-[(3-aminopropyl)amino]pentanoate + H+ => Spermidine + CO2 in the cytosol. carboxyspermidine carboxy-lyase (spermidine-forming) (EC 4.1.1.-, 4.1.1.96), encoded by bcac:CGC64_12425.
- (2S)-2-amino-4-[(3-aminopropyl)amino]butanoate + H+ => Bis(3-aminopropyl)amine + CO2 in the cytosol. carboxynorspermidine carboxy-lyase (norspermidine-forming) (EC 4.1.1.-, 4.1.1.96), encoded by bcac:CGC64_12425.
- L-Arginine + H+ <=> Agmatine + CO2 in the cytosol. ARGDC (EC 4.1.1.19), encoded by bcac:CGC64_04580.
- H2O + Agmatine => NH3 + N-Carbamoylputrescine in the cytosol. AGMATINE-DEIMINASE-RXN (EC 3.5.3.12), encoded by bcac:CGC64_13605.
- N-Carbamoylputrescine + H2O + 2 H+ => Putrescine + CO2 + NH3 in the cytosol. N-Carbamoylputrescine amidohydrolase (EC 3.5.1.53), encoded by bcac:CGC64_13600.
- Acetyl-CoA + Putrescine => N-Acetylputrescine + CoA + H+ in the cytosol. Acetyl-Coa:Putrescine N-Acetyltransferase (EC 2.3.1.57), encoded by bcac:CGC64_11765 or mfa:Mfla_0941.
- N-Acetyl-L-glutamate + ATP <=> ADP + n-acetylglutamyl-phosphate in the cytosol. ACETYLGLUTKIN-RXN (EC 2.7.2.8), encoded by bcac:CGC64_04585.
- N2-Succinyl-L-ornithine + Carbamoylphosphate => N-Succinyl-L-citrulline + Phosphate + H+ in the cytosol. carbamoyl-phosphate:N2-succinyl-L-ornithine carbamoyltransferase (EC 2.1.3.11), encoded by bcac:CGC64_05465.
- L-Proline + NADP <=> 1-Pyrroline-5-carboxylate + NADPH + 2 H+ in the cytosol. 1-pyrroline-5-carboxylate reductase (EC 1.5.1.2), encoded by bcac:CGC64_05685 or cbt:CLH_3372.
- NAD + L-Proline <=> NADH + 2 H+ + 1-Pyrroline-5-carboxylate in the cytosol. 1-pyrroline-5-carboxylate reductase (EC 1.5.1.2), encoded by bcac:CGC64_05685 or cbt:CLH_3372.
- trans-4-Hydroxy-L-proline + NAD <=> 3-Hydroxy-L-1-pyrroline-5-carboxylate + NADH + 2 H+ in the cytosol. HPROa (EC 1.5.1.2), encoded by bcac:CGC64_05685 or cbt:CLH_3372.
- NADP + trans-4-Hydroxy-L-proline <=> NADPH + 2 H+ + 3-Hydroxy-L-1-pyrroline-5-carboxylate in the cytosol. L-hydroxyproline dehydrogenase (NADP) (EC 1.5.1.2), encoded by bcac:CGC64_05685 or cbt:CLH_3372.
- 4-Hydroxy-L-glutamate + NADH + 2 H+ <=> L-4-Hydroxyglutamatesemialdehyde + H2O + NAD in the cytosol. L-erythro-4-Hydroxyglutamate:NAD+ oxidoreductase (EC 1.5.1.12, 1.5.99.8), encoded by bcac:CGC64_03250.
- Creatinine + H2O <=> Creatine in the cytosol. Creatinine amidohydrolase (EC 3.5.2.10), encoded by bcac:CGC64_14060 or boa:Bovatus_00643.
- H2O + H+ + Creatinine <=> N-Methylhydantoin + NH3 in the cytosol. Creatinine iminohydrolase (EC 3.5.4.1, 3.5.4.21), encoded by loki:Lokiarch_40350.
- Allophanate + H2O + 3 H+ => 2 CO2 + 2 NH3 in the cytosol. Urea-1-carboxylate amidohydrolase (EC 3.5.1.54), encoded by ndp:E2C04_14660.
- L-Proline => D-Proline in the cytosol. Proline Racemase (EC 5.1.1.4), encoded by apra:G3A50_21160.